AGORA2 Staphylococcus aureus 3957: Fatty acid oxidation
Organism: Staphylococcus aureus 3957
9 reactions and 8 genes.

- Acetyl-CoA + Butanoyl-CoA ⇌ 3-Oxohexanoyl-CoA + CoA in the cytosol. acetyl-CoA C-acyltransferase (butanoyl-CoA) (r) (EC 2.3.1.16), encoded by (G348_RS0112715 or G348_RS0106735 or G348_RS0113365) or (G348_RS0113365 or G348_RS0106735). MetaNetX MNXR343.
- Acetyl-CoA + Hexanoyl-CoA (n-C6:0CoA) ⇌ 3-Oxooctanoyl-CoA + CoA in the cytosol. acetyl-CoA C-acyltransferase (hexanoyl-CoA) (r) (EC 2.3.1.16), encoded by G348_RS0113365 or G348_RS0106735 or G348_RS0112715. MetaNetX MNXR344.
- Acetyl-CoA + Octanoyl-CoA (n-C8:0CoA) ⇌ 3-Oxodecanoyl-CoA + CoA in the cytosol. acetyl-CoA C-acyltransferase (octanoyl-CoA) (r) (EC 2.3.1.16), encoded by G348_RS0113365 or G348_RS0112715 or G348_RS0106735. MetaNetX MNXR345.
- Acetyl-CoA + Decanoyl-CoA (n-C10:0CoA) ⇌ 3-Oxododecanoyl-CoA + CoA in the cytosol. acetyl-CoA C-acyltransferase (decanoyl-CoA) (r) (EC 2.3.1.16), encoded by G348_RS0113365 or G348_RS0112715 or G348_RS0106735. MetaNetX MNXR346.
- Acetyl-CoA + Dodecanoyl-CoA (n-C12:0CoA) ⇌ 3-Oxotetradecanoyl-CoA + CoA in the cytosol. acetyl-CoA C-acyltransferase (dodecanoyl-CoA) (r) (EC 2.3.1.16), encoded by G348_RS0106735 or G348_RS0112715 or G348_RS0113365. MetaNetX MNXR347.
- Acetyl-CoA + Tetradecanoyl-CoA (n-C14:0CoA) ⇌ 3-oxopalmitoyl-CoA(4-) + CoA in the cytosol. acetyl-CoA C-acyltransferase (tetradecanoyl-CoA) (r) (EC 2.3.1.16), encoded by G348_RS0106735 or G348_RS0112715 or G348_RS0113365. MetaNetX MNXR348.
- Acetyl-CoA + ATP + Bicarbonate → ADP + H+ + Malonyl-CoA + phosphate in the cytosol. Acetyl Coenzyme A Carboxylase (EC 6.4.1.2), encoded by G348_RS0102760 or G348_RS0102755. Rhea 11311; KEGG R00742; MetaNetX MNXR95219.
- acyl carrier protein + Malonyl-CoA ⇌ CoA + Malonyl-[acyl-carrier protein] in the cytosol. Malonyl Coenzyme A-Acp Transacylase (EC 2.3.1.85), encoded by G348_RS0109845. MetaNetX MNXR35619.
- acyl carrier protein + Acetyl-CoA ⇌ Acetyl-ACP + CoA in the cytosol. Acetyl Coenzyme A Acp Transacylase (EC 2.3.1.38), encoded by G348_RS0108545 and G348_RS0108550. MetaNetX MNXR35617.

Genes: G348_RS0112715, G348_RS0106735, G348_RS0113365, G348_RS0102760, G348_RS0102755, G348_RS0108545, G348_RS0108550, G348_RS0109845